Model Exported from COBRA Toolbox (hongzhonglu/yeast_GEM_multi_omics_analysis): Transport [erm, gm]
Organism: Saccharomyces cerevisiae S288C
32 reactions and 1 gene.

- diglyceride (1-16:0, 2-16:1) (s_2967) ⇌ diglyceride (1-16:0, 2-16:1) (s_2996) in the cytoplasm. diglyceride (1-16:0, 2-16:1) transport, ER membrane-Golgi membrane, no gene assigned.
- diglyceride (1-16:1, 2-16:1) (s_2969) ⇌ diglyceride (1-16:1, 2-16:1) (s_3000) in the cytoplasm. diglyceride (1-16:1, 2-16:1) transport, ER membrane-Golgi membrane, no gene assigned.
- diglyceride (1-18:0, 2-16:1) (s_2971) ⇌ diglyceride (1-18:0, 2-16:1) (s_3004) in the cytoplasm. diglyceride (1-18:0, 2-16:1) transport, ER membrane-Golgi membrane, no gene assigned.
- diglyceride (1-18:1, 2-16:1) (s_2973) ⇌ diglyceride (1-18:1, 2-16:1) (s_3008) in the cytoplasm. diglyceride (1-18:1, 2-16:1) transport, ER membrane-Golgi membrane, no gene assigned.
- diglyceride (1-16:0, 2-18:1) (s_2968) ⇌ diglyceride (1-16:0, 2-18:1) (s_2998) in the cytoplasm. diglyceride (1-16:0, 2-18:1) transport, ER membrane-Golgi membrane, no gene assigned.
- diglyceride (1-16:1, 2-18:1) (s_2970) ⇌ diglyceride (1-16:1, 2-18:1) (s_3002) in the cytoplasm. diglyceride (1-16:1, 2-18:1) transport, ER membrane-Golgi membrane, no gene assigned.
- diglyceride (1-18:0, 2-18:1) (s_2972) ⇌ diglyceride (1-18:0, 2-18:1) (s_3006) in the cytoplasm. diglyceride (1-18:0, 2-18:1) transport, ER membrane-Golgi membrane, no gene assigned.
- diglyceride (1-18:1, 2-18:1) (s_2974) ⇌ diglyceride (1-18:1, 2-18:1) (s_3010) in the cytoplasm. diglyceride (1-18:1, 2-18:1) transport, ER membrane-Golgi membrane, no gene assigned.
- phosphatidate (1-16:0, 2-16:1) (s_2954) ⇌ phosphatidate (1-16:0, 2-16:1) (s_2993) in the cytoplasm. phosphatidate (1-16:0, 2-16:1) transport, ER membrane-Golgi membrane, no gene assigned.
- phosphatidate (1-16:1, 2-16:1) (s_2956) ⇌ phosphatidate (1-16:1, 2-16:1) (s_2999) in the cytoplasm. phosphatidate (1-16:1, 2-16:1) transport, ER membrane-Golgi membrane, no gene assigned.
- phosphatidate (1-18:0, 2-16:1) (s_2958) ⇌ phosphatidate (1-18:0, 2-16:1) (s_3003) in the cytoplasm. phosphatidate (1-18:0, 2-16:1) transport, ER membrane-Golgi membrane, no gene assigned.
- phosphatidate (1-18:1, 2-16:1) (s_2960) ⇌ phosphatidate (1-18:1, 2-16:1) (s_3007) in the cytoplasm. phosphatidate (1-18:1, 2-16:1) transport, ER membrane-Golgi membrane, no gene assigned.
- phosphatidate (1-16:0, 2-18:1) (s_2955) ⇌ phosphatidate (1-16:0, 2-18:1) (s_2997) in the cytoplasm. phosphatidate (1-16:0, 2-18:1) transport, ER membrane-Golgi membrane, no gene assigned.
- phosphatidate (1-16:1, 2-18:1) (s_2957) ⇌ phosphatidate (1-16:1, 2-18:1) (s_3001) in the cytoplasm. phosphatidate (1-16:1, 2-18:1) transport, ER membrane-Golgi membrane, no gene assigned.
- phosphatidate (1-18:0, 2-18:1) (s_2959) ⇌ phosphatidate (1-18:0, 2-18:1) (s_3005) in the cytoplasm. phosphatidate (1-18:0, 2-18:1) transport, ER membrane-Golgi membrane, no gene assigned.
- phosphatidate (1-18:1, 2-18:1) (s_2961) ⇌ phosphatidate (1-18:1, 2-18:1) (s_3009) in the cytoplasm. phosphatidate (1-18:1, 2-18:1) transport, ER membrane-Golgi membrane, no gene assigned.
- 1-phosphatidyl-1D-myo-inositol (1-16:0, 2-16:1) (s_3118) ⇌ 1-phosphatidyl-1D-myo-inositol (1-16:0, 2-16:1) (s_3358) in the cytoplasm. 1-phosphatidyl-1D-myo-inositol (1-16:0, 2-16:1) transport, ER membrane-Golgi membrane, no gene assigned.
- 1-phosphatidyl-1D-myo-inositol (1-16:1, 2-16:1) (s_3119) ⇌ 1-phosphatidyl-1D-myo-inositol (1-16:1, 2-16:1) (s_3362) in the cytoplasm. 1-phosphatidyl-1D-myo-inositol (1-16:1, 2-16:1) transport, ER membrane-Golgi membrane, no gene assigned.
- 1-phosphatidyl-1D-myo-inositol (1-18:0, 2-16:1) (s_3120) ⇌ 1-phosphatidyl-1D-myo-inositol (1-18:0, 2-16:1) (s_3364) in the cytoplasm. 1-phosphatidyl-1D-myo-inositol (1-18:0, 2-16:1) transport, ER membrane-Golgi membrane, no gene assigned.
- 1-phosphatidyl-1D-myo-inositol (1-18:1, 2-16:1) (s_3121) ⇌ 1-phosphatidyl-1D-myo-inositol (1-18:1, 2-16:1) (s_3366) in the cytoplasm. 1-phosphatidyl-1D-myo-inositol (1-18:1, 2-16:1) transport, ER membrane-Golgi membrane, no gene assigned.
- 1-phosphatidyl-1D-myo-inositol (1-16:0, 2-18:1) (s_3122) ⇌ 1-phosphatidyl-1D-myo-inositol (1-16:0, 2-18:1) (s_3368) in the cytoplasm. 1-phosphatidyl-1D-myo-inositol (1-16:0, 2-18:1) transport, ER membrane-Golgi membrane, no gene assigned.
- 1-phosphatidyl-1D-myo-inositol (1-16:1, 2-18:1) (s_3123) ⇌ 1-phosphatidyl-1D-myo-inositol (1-16:1, 2-18:1) (s_3370) in the cytoplasm. 1-phosphatidyl-1D-myo-inositol (1-16:1, 2-18:1) transport, ER membrane-Golgi membrane, no gene assigned.
- 1-phosphatidyl-1D-myo-inositol (1-18:0, 2-18:1) (s_3124) ⇌ 1-phosphatidyl-1D-myo-inositol (1-18:0, 2-18:1) (s_3372) in the cytoplasm. 1-phosphatidyl-1D-myo-inositol (1-18:0, 2-18:1) transport, ER membrane-Golgi membrane, no gene assigned.
- 1-phosphatidyl-1D-myo-inositol (1-18:1, 2-18:1) (s_3125) ⇌ 1-phosphatidyl-1D-myo-inositol (1-18:1, 2-18:1) (s_3374) in the cytoplasm. 1-phosphatidyl-1D-myo-inositol (1-18:1, 2-18:1) transport, ER membrane-Golgi membrane, no gene assigned.
- phosphatidylethanolamine (1-16:0, 2-16:1) (s_3148) ⇌ phosphatidylethanolamine (1-16:0, 2-16:1) (s_3181) in the cytoplasm. phosphatidylethanolamine (1-16:0, 2-16:1) transport, Golgi membrane-ER membrane, encoded by DRS2.
- phosphatidylethanolamine (1-16:1, 2-16:1) (s_3150) ⇌ phosphatidylethanolamine (1-16:1, 2-16:1) (s_3185) in the cytoplasm. phosphatidylethanolamine (1-16:1, 2-16:1) transport, Golgi membrane-ER membrane, encoded by DRS2.
- phosphatidylethanolamine (1-18:0, 2-16:1) (s_3152) ⇌ phosphatidylethanolamine (1-18:0, 2-16:1) (s_3187) in the cytoplasm. phosphatidylethanolamine (1-18:0, 2-16:1) transport, Golgi membrane-ER membrane, encoded by DRS2.
- phosphatidylethanolamine (1-18:1, 2-16:1) (s_3154) ⇌ phosphatidylethanolamine (1-18:1, 2-16:1) (s_3189) in the cytoplasm. phosphatidylethanolamine (1-18:1, 2-16:1) transport, Golgi membrane-ER membrane, encoded by DRS2.
- phosphatidylethanolamine (1-16:0, 2-18:1) (s_3156) ⇌ phosphatidylethanolamine (1-16:0, 2-18:1) (s_3191) in the cytoplasm. phosphatidylethanolamine (1-16:0, 2-18:1) transport, Golgi membrane-ER membrane, encoded by DRS2.
- phosphatidylethanolamine (1-16:1, 2-18:1) (s_3158) ⇌ phosphatidylethanolamine (1-16:1, 2-18:1) (s_3193) in the cytoplasm. phosphatidylethanolamine (1-16:1, 2-18:1) transport, Golgi membrane-ER membrane, encoded by DRS2.
- phosphatidylethanolamine (1-18:0, 2-18:1) (s_3160) ⇌ phosphatidylethanolamine (1-18:0, 2-18:1) (s_3195) in the cytoplasm. phosphatidylethanolamine (1-18:0, 2-18:1) transport, Golgi membrane-ER membrane, encoded by DRS2.
- phosphatidylethanolamine (1-18:1, 2-18:1) (s_3162) ⇌ phosphatidylethanolamine (1-18:1, 2-18:1) (s_3197) in the cytoplasm. phosphatidylethanolamine (1-18:1, 2-18:1) transport, Golgi membrane-ER membrane, encoded by DRS2.